One subsystem of 118 (SBRG/bigg_models), a genome-scale metabolic model of an organism or community that the file does not name: 4 reactions and 4 genes.

reaction | equation | compartment | EC | gene rule | PMID
Glyoxalate carboligase | H+ + 2 Glyoxylate → CO2 + 2-Hydroxy-3-oxopropanoate | cytosol | 4.1.1.47 | B21_00462 | -
Glycerate kinase | ATP + (R)-Glycerate → H+ + 3-Phospho-D-glycerate + ADP | cytosol | 2.7.1.31 | B21_00469 | -
Glycolate dehydrogenase (NAD) | H+ + NADH + Glyoxylate → NAD+ + Glycolate | cytosol | 1.1.1.26, 1.1.1.29, 1.1.1.79 | B21_03354 or B21_01037 | -
Glycolate dehydrogenase (NADP) | H+ + NADPH + Glyoxylate → NADP+ + Glycolate | cytosol | 1.1.1.79 | B21_01037 or B21_03354 | -

Subsystem: Glyoxylate Metabolism